# Biosynthesis of amino acids - Brevundimonas vitis
KEGG pathway bvit01230
Organism: Brevundimonas vitis (Prokaryotes > Bacteria > Alphaproteobacteria > Brevundimonas)
Derived from the reference map by orthology, which does not show that the pathway is active here.
Class: Pathway map

Valine/isoleucine biosynthesis, pyruvate => valine / 2-oxobutanoate => isoleucine (module M00019, complete in this genome)
1) Pyruvate => (S)-2-Acetolactate. (S)-2-Acetolactate + CO2 <=> 2 Pyruvate (R00226, EC 2.2.1.6). Catalysed by acetolactate synthase I/II/III large subunit: JIP62_07865, JIP62_13980; acetolactate synthase I/III small subunit: JIP62_13975.
2) (S)-2-Acetolactate <=> 3-Hydroxy-3-methyl-2-oxobutanoic acid (R05071, EC 1.1.1.86). Catalysed by ketol-acid reductoisomerase: ilvC (JIP62_03875), ilvC (JIP62_13985).
3) 3-Hydroxy-3-methyl-2-oxobutanoic acid => (R)-2,3-Dihydroxy-3-methylbutanoate. (R)-2,3-Dihydroxy-3-methylbutanoate + NADP+ <=> 3-Hydroxy-3-methyl-2-oxobutanoic acid + NADPH + H+ (R04440, EC 1.1.1.86). Catalysed by ketol-acid reductoisomerase: ilvC.
* Alternative to steps 2-3: (S)-2-Acetolactate => (R)-2,3-Dihydroxy-3-methylbutanoate. (R)-2,3-Dihydroxy-3-methylbutanoate + NADP+ <=> (S)-2-Acetolactate + NADPH + H+ (R04439, EC 1.1.1.86). Catalysed by ketol-acid reductoisomerase: ilvC.
4) (R)-2,3-Dihydroxy-3-methylbutanoate => 3-Methyl-2-oxobutanoic acid. (R)-2,3-Dihydroxy-3-methylbutanoate <=> 3-Methyl-2-oxobutanoic acid + H2O (R04441, EC 4.2.1.9). Catalysed by dihydroxy-acid dehydratase: JIP62_13990.
5) 3-Methyl-2-oxobutanoic acid <=> L-Valine. L-Valine + 2-Oxoglutarate <=> 3-Methyl-2-oxobutanoic acid + L-Glutamate (R01214, EC 2.6.1.42). Catalysed by branched-chain amino acid aminotransferase: JIP62_03275, JIP62_13965.
6) New starting compound: 2-Oxobutanoate => (S)-2-Aceto-2-hydroxybutanoate. Pyruvate + 2-Oxobutanoate <=> (S)-2-Aceto-2-hydroxybutanoate + CO2 (R08648, EC 2.2.1.6). Catalysed by acetolactate synthase I/II/III large subunit: JIP62_07865, JIP62_13980; acetolactate synthase I/III small subunit: JIP62_13975.
7) (S)-2-Aceto-2-hydroxybutanoate <=> (R)-3-Hydroxy-3-methyl-2-oxopentanoate (R05069, EC 1.1.1.86). Catalysed by ketol-acid reductoisomerase: ilvC.
8) (R)-3-Hydroxy-3-methyl-2-oxopentanoate => (R)-2,3-Dihydroxy-3-methylpentanoate. (R)-2,3-Dihydroxy-3-methylpentanoate + NADP+ <=> (R)-3-Hydroxy-3-methyl-2-oxopentanoate + NADPH + H+ (R05068, EC 1.1.1.86). Catalysed by ketol-acid reductoisomerase: ilvC.
9) (R)-2,3-Dihydroxy-3-methylpentanoate => (S)-3-Methyl-2-oxopentanoic acid. (R)-2,3-Dihydroxy-3-methylpentanoate <=> (S)-3-Methyl-2-oxopentanoic acid + H2O (R05070, EC 4.2.1.9). Catalysed by dihydroxy-acid dehydratase: JIP62_13990.
10) (S)-3-Methyl-2-oxopentanoic acid <=> L-Isoleucine. L-Isoleucine + 2-Oxoglutarate <=> (S)-3-Methyl-2-oxopentanoic acid + L-Glutamate (R02199, EC 2.6.1.42). Catalysed by branched-chain amino acid aminotransferase: JIP62_03275, JIP62_13965.

Lysine biosynthesis, succinyl-DAP pathway, aspartate => lysine (module M00016, complete in this genome)
1) L-Aspartate => 4-Phospho-L-aspartate. ATP + L-Aspartate <=> ADP + 4-Phospho-L-aspartate (R00480, EC 2.7.2.4). Catalysed by aspartate kinase: JIP62_09300.
2) 4-Phospho-L-aspartate => L-Aspartate 4-semialdehyde. L-Aspartate 4-semialdehyde + Orthophosphate + NADP+ <=> 4-Phospho-L-aspartate + NADPH + H+ (R02291, EC 1.2.1.11). Catalysed by aspartate-semialdehyde dehydrogenase: JIP62_09005.
3) L-Aspartate 4-semialdehyde => (2S,4S)-4-Hydroxy-2,3,4,5-tetrahydrodipicolinate. L-Aspartate 4-semialdehyde + Pyruvate <=> (2S,4S)-4-Hydroxy-2,3,4,5-tetrahydrodipicolinate + H2O (R10147, EC 4.3.3.7). Catalysed by 4-hydroxy-tetrahydrodipicolinate synthase: JIP62_02095.
4) (2S,4S)-4-Hydroxy-2,3,4,5-tetrahydrodipicolinate => 2,3,4,5-Tetrahydrodipicolinate. 2,3,4,5-Tetrahydrodipicolinate + NAD+ + H2O <=> (2S,4S)-4-Hydroxy-2,3,4,5-tetrahydrodipicolinate + NADH + H+ (R04198, EC 1.17.1.8). Catalysed by 4-hydroxy-tetrahydrodipicolinate reductase: JIP62_07925. Alternatively: 2,3,4,5-Tetrahydrodipicolinate + NADP+ + H2O <=> (2S,4S)-4-Hydroxy-2,3,4,5-tetrahydrodipicolinate + NADPH + H+ (R04199, EC 1.17.1.8). Catalysed by 4-hydroxy-tetrahydrodipicolinate reductase: JIP62_07925.
5) 2,3,4,5-Tetrahydrodipicolinate => N-Succinyl-2-L-amino-6-oxoheptanedioate. Succinyl-CoA + 2,3,4,5-Tetrahydrodipicolinate + H2O <=> CoA + N-Succinyl-2-L-amino-6-oxoheptanedioate (R04365, EC 2.3.1.117). Catalysed by 2,3,4,5-tetrahydropyridine-2,6-dicarboxylate N-succinyltransferase: dapD (JIP62_11820).
6) N-Succinyl-2-L-amino-6-oxoheptanedioate => N-Succinyl-LL-2,6-diaminoheptanedioate. N-Succinyl-LL-2,6-diaminoheptanedioate + 2-Oxoglutarate <=> N-Succinyl-2-L-amino-6-oxoheptanedioate + L-Glutamate (R04475, EC 2.6.1.17). Catalysed by acetylornithine/N-succinyldiaminopimelate aminotransferase: JIP62_11360.
7) N-Succinyl-LL-2,6-diaminoheptanedioate => LL-2,6-Diaminoheptanedioate. N-Succinyl-LL-2,6-diaminoheptanedioate + H2O <=> Succinate + LL-2,6-Diaminoheptanedioate (R02734, EC 3.5.1.18). Catalysed by succinyl-diaminopimelate desuccinylase: dapE (JIP62_09805).
8) LL-2,6-Diaminoheptanedioate <=> meso-2,6-Diaminoheptanedioate (R02735, EC 5.1.1.7). Catalysed by diaminopimelate epimerase: JIP62_10005.
9) meso-2,6-Diaminoheptanedioate => L-Lysine. meso-2,6-Diaminoheptanedioate <=> L-Lysine + CO2 (R00451, EC 4.1.1.20). Catalysed by diaminopimelate decarboxylase: lysA (JIP62_06875).

Histidine biosynthesis, PRPP => histidine (module M00026, complete in this genome)
1) 5-Phospho-alpha-D-ribose 1-diphosphate => 1-(5-Phospho-D-ribosyl)-ATP. 1-(5-Phospho-D-ribosyl)-ATP + Diphosphate <=> ATP + 5-Phospho-alpha-D-ribose 1-diphosphate (R01071, EC 2.4.2.17). Catalysed by ATP phosphoribosyltransferase: JIP62_08175.
2) 1-(5-Phospho-D-ribosyl)-ATP => Phosphoribosyl-AMP. 1-(5-Phospho-D-ribosyl)-ATP + H2O <=> Phosphoribosyl-AMP + Diphosphate (R04035, EC 3.6.1.31). Catalysed by phosphoribosyl-AMP cyclohydrolase / phosphoribosyl-ATP pyrophosphohydrolase: JIP62_08205.
3) Phosphoribosyl-AMP => 5-(5-Phospho-D-ribosylaminoformimino)-1-(5-phosphoribosyl)-imidazole-4-carboxamide. Phosphoribosyl-AMP + H2O <=> 5-(5-Phospho-D-ribosylaminoformimino)-1-(5-phosphoribosyl)-imidazole-4-carboxamide (R04037, EC 3.5.4.19). Catalysed by phosphoribosyl-AMP cyclohydrolase / phosphoribosyl-ATP pyrophosphohydrolase: JIP62_08205.
4) 5-(5-Phospho-D-ribosylaminoformimino)-1-(5-phosphoribosyl)-imidazole-4-carboxamide <=> N-(5'-Phospho-D-1'-ribulosylformimino)-5-amino-1-(5''-phospho-D-ribosyl)-4-imidazolecarboxamide (R04640, EC 5.3.1.16). Catalysed by phosphoribosylformimino-5-aminoimidazole carboxamide ribotide isomerase: hisA (JIP62_08195).
5) N-(5'-Phospho-D-1'-ribulosylformimino)-5-amino-1-(5''-phospho-D-ribosyl)-4-imidazolecarboxamide => D-erythro-1-(Imidazol-4-yl)glycerol 3-phosphate. N-(5'-Phospho-D-1'-ribulosylformimino)-5-amino-1-(5''-phospho-D-ribosyl)-4-imidazolecarboxamide + L-Glutamine <=> D-erythro-1-(Imidazol-4-yl)glycerol 3-phosphate + 1-(5'-Phosphoribosyl)-5-amino-4-imidazolecarboxamide + L-Glutamate (R04558, EC 4.3.2.10). Catalysed by imidazole glycerol-phosphate synthase subunit HisF: hisF (JIP62_08200); imidazole glycerol-phosphate synthase subunit HisH: hisH (JIP62_08190).
6) D-erythro-1-(Imidazol-4-yl)glycerol 3-phosphate => 3-(Imidazol-4-yl)-2-oxopropyl phosphate. D-erythro-1-(Imidazol-4-yl)glycerol 3-phosphate <=> 3-(Imidazol-4-yl)-2-oxopropyl phosphate + H2O (R03457, EC 4.2.1.19). Catalysed by imidazoleglycerol-phosphate dehydratase / histidinol-phosphatase: hisB (JIP62_08185).
7) 3-(Imidazol-4-yl)-2-oxopropyl phosphate => L-Histidinol phosphate. L-Histidinol phosphate + 2-Oxoglutarate <=> 3-(Imidazol-4-yl)-2-oxopropyl phosphate + L-Glutamate (R03243, EC 2.6.1.9). Catalysed by histidinol-phosphate aminotransferase: JIP62_09170.
8) L-Histidinol phosphate => L-Histidinol. L-Histidinol phosphate + H2O <=> L-Histidinol + Orthophosphate (R03013, EC 3.1.3.15). Catalysed by imidazoleglycerol-phosphate dehydratase / histidinol-phosphatase: hisB.
9) L-Histidinol => L-Histidinal. L-Histidinol + NAD+ <=> L-Histidinal + NADH + H+ (R03012, EC 1.1.1.23). Catalysed by histidinol dehydrogenase: hisD (JIP62_08180).
10) L-Histidinal => L-Histidine. L-Histidinal + H2O + NAD+ <=> L-Histidine + NADH + H+ (R01163, EC 1.1.1.23). Catalysed by histidinol dehydrogenase: hisD.

Shikimate pathway, phosphoenolpyruvate + erythrose-4P => chorismate (module M00022, complete in this genome)
1) Phosphoenolpyruvate + D-Erythrose 4-phosphate => 2-Dehydro-3-deoxy-D-arabino-heptonate 7-phosphate. Phosphoenolpyruvate + D-Erythrose 4-phosphate + H2O <=> 2-Dehydro-3-deoxy-D-arabino-heptonate 7-phosphate + Orthophosphate (R01826, EC 2.5.1.54). Catalysed by 3-deoxy-7-phosphoheptulonate synthase: JIP62_00545.
2) 2-Dehydro-3-deoxy-D-arabino-heptonate 7-phosphate => 3-Dehydroquinate. 2-Dehydro-3-deoxy-D-arabino-heptonate 7-phosphate <=> 3-Dehydroquinate + Orthophosphate (R03083, EC 4.2.3.4). Catalysed by 3-dehydroquinate synthase: JIP62_02225.
3) 3-Dehydroquinate => 3-Dehydroshikimate. 3-Dehydroquinate <=> 3-Dehydroshikimate + H2O (R03084, EC 4.2.1.10). Catalysed by 3-dehydroquinate dehydratase II: aroQ (JIP62_03440).
4) 3-Dehydroshikimate => Shikimate. Shikimate + NADP+ <=> 3-Dehydroshikimate + NADPH + H+ (R02413, EC 1.1.1.25). Catalysed by shikimate dehydrogenase: JIP62_09485.
5) Shikimate => Shikimate 3-phosphate. ATP + Shikimate <=> ADP + Shikimate 3-phosphate (R02412, EC 2.7.1.71). Catalysed by shikimate kinase: JIP62_02230.
6) Shikimate 3-phosphate => 5-O-(1-Carboxyvinyl)-3-phosphoshikimate. Phosphoenolpyruvate + Shikimate 3-phosphate <=> Orthophosphate + 5-O-(1-Carboxyvinyl)-3-phosphoshikimate (R03460, EC 2.5.1.19). Catalysed by 3-phosphoshikimate 1-carboxyvinyltransferase: aroA (JIP62_11530).
7) 5-O-(1-Carboxyvinyl)-3-phosphoshikimate => Chorismate. 5-O-(1-Carboxyvinyl)-3-phosphoshikimate <=> Chorismate + Orthophosphate (R01714, EC 4.2.3.5). Catalysed by chorismate synthase: aroC (JIP62_00650).

Tryptophan biosynthesis, chorismate => tryptophan (module M00023, complete in this genome)
1) Chorismate => Anthranilate. Chorismate + Ammonia <=> Anthranilate + Pyruvate + H2O (R00985, EC 4.1.3.27). Catalysed by anthranilate synthase component I: trpE (JIP62_02360); anthranilate synthase component II: JIP62_02370. Alternatively: Chorismate + L-Glutamine <=> Anthranilate + Pyruvate + L-Glutamate (R00986, EC 4.1.3.27). Catalysed by anthranilate synthase component I: trpE; anthranilate synthase component II: JIP62_02370.
2) Anthranilate => N-(5-Phospho-D-ribosyl)anthranilate. N-(5-Phospho-D-ribosyl)anthranilate + Diphosphate <=> Anthranilate + 5-Phospho-alpha-D-ribose 1-diphosphate (R01073, EC 2.4.2.18). Catalysed by anthranilate phosphoribosyltransferase: trpD (JIP62_02375).
3) N-(5-Phospho-D-ribosyl)anthranilate <=> 1-(2-Carboxyphenylamino)-1-deoxy-D-ribulose 5-phosphate (R03509, EC 5.3.1.24). Catalysed by phosphoribosylanthranilate isomerase: JIP62_11720.
4) 1-(2-Carboxyphenylamino)-1-deoxy-D-ribulose 5-phosphate => Indoleglycerol phosphate. 1-(2-Carboxyphenylamino)-1-deoxy-D-ribulose 5-phosphate <=> Indoleglycerol phosphate + CO2 + H2O (R03508, EC 4.1.1.48). Catalysed by indole-3-glycerol phosphate synthase: trpC (JIP62_02380).
5) Indoleglycerol phosphate => L-Tryptophan. L-Serine + Indoleglycerol phosphate <=> L-Tryptophan + D-Glyceraldehyde 3-phosphate + H2O (R02722, EC 4.2.1.20). Catalysed by tryptophan synthase alpha chain: JIP62_11730; tryptophan synthase beta chain: trpB (JIP62_11725).

Glycolysis, core module involving three-carbon compounds (module M00002, complete in this genome)
1) Glycerone phosphate <=> D-Glyceraldehyde 3-phosphate. D-Glyceraldehyde 3-phosphate <=> Glycerone phosphate (R01015, EC 5.3.1.1). Catalysed by triosephosphate isomerase (TIM): JIP62_02350.
2) D-Glyceraldehyde 3-phosphate <=> 3-Phospho-D-glyceroyl phosphate. D-Glyceraldehyde 3-phosphate + Orthophosphate + NAD+ <=> 3-Phospho-D-glyceroyl phosphate + NADH + H+ (R01061, EC 1.2.1.12). Catalysed by glyceraldehyde 3-phosphate dehydrogenase (phosphorylating): gap (JIP62_05440).
3) 3-Phospho-D-glyceroyl phosphate <=> 3-Phospho-D-glycerate. ATP + 3-Phospho-D-glycerate <=> ADP + 3-Phospho-D-glyceroyl phosphate (R01512, EC 2.7.2.3). Catalysed by phosphoglycerate kinase: JIP62_05445.
4) 3-Phospho-D-glycerate <=> 2-Phospho-D-glycerate. 2-Phospho-D-glycerate <=> 3-Phospho-D-glycerate (R01518, EC 5.4.2.11). Catalysed by 2,3-bisphosphoglycerate-dependent phosphoglycerate mutase: gpmA (JIP62_07285).
5) 2-Phospho-D-glycerate <=> Phosphoenolpyruvate. 2-Phospho-D-glycerate <=> Phosphoenolpyruvate + H2O (R00658, EC 4.2.1.11). Catalysed by enolase 1/2/3: eno (JIP62_02795).
6) Phosphoenolpyruvate => Pyruvate. ATP + Pyruvate <=> ADP + Phosphoenolpyruvate (R00200, EC 2.7.1.40). Catalysed by pyruvate kinase: pyk (JIP62_13730).

Threonine biosynthesis, aspartate => homoserine => threonine (module M00018, complete in this genome)
1) L-Aspartate => 4-Phospho-L-aspartate. Reaction R00480 (JIP62_09300), as in step 1 of module M00016.
2) 4-Phospho-L-aspartate => L-Aspartate 4-semialdehyde. Reaction R02291 (JIP62_09005), as in step 2 of module M00016.
3) L-Aspartate 4-semialdehyde => L-Homoserine. L-Homoserine + NAD+ <=> L-Aspartate 4-semialdehyde + NADH + H+ (R01773, EC 1.1.1.3). Catalysed by homoserine dehydrogenase: JIP62_13940. Alternatively: L-Homoserine + NADP+ <=> L-Aspartate 4-semialdehyde + NADPH + H+ (R01775, EC 1.1.1.3). Catalysed by homoserine dehydrogenase: JIP62_13940.
4) L-Homoserine => O-Phospho-L-homoserine. ATP + L-Homoserine <=> ADP + O-Phospho-L-homoserine (R01771, EC 2.7.1.39). Catalysed by homoserine kinase type II: thrB (JIP62_13935).
5) O-Phospho-L-homoserine => L-Threonine. O-Phospho-L-homoserine + H2O <=> L-Threonine + Orthophosphate (R01466, EC 4.2.3.1). Catalysed by threonine synthase: JIP62_13930.

Ornithine biosynthesis, glutamate => ornithine (module M00028, complete in this genome)
1) L-Glutamate => N-Acetyl-L-glutamate. Acetyl-CoA + L-Glutamate <=> CoA + N-Acetyl-L-glutamate (R00259, EC 2.3.1.1). Catalysed by glutamate N-acetyltransferase / amino-acid N-acetyltransferase: argJ (JIP62_09355).
2) N-Acetyl-L-glutamate => N-Acetyl-L-glutamate 5-phosphate. ATP + N-Acetyl-L-glutamate <=> ADP + N-Acetyl-L-glutamate 5-phosphate (R02649, EC 2.7.2.8). Catalysed by acetylglutamate kinase: argB (JIP62_11830).
3) N-Acetyl-L-glutamate 5-phosphate => N-Acetyl-L-glutamate 5-semialdehyde. N-Acetyl-L-glutamate 5-semialdehyde + Orthophosphate + NADP+ <=> N-Acetyl-L-glutamate 5-phosphate + NADPH + H+ (R03443, EC 1.2.1.38). Catalysed by N-acetyl-gamma-glutamyl-phosphate reductase: argC (JIP62_03065).
4) N-Acetyl-L-glutamate 5-semialdehyde => N-Acetylornithine. N-Acetylornithine + 2-Oxoglutarate <=> N-Acetyl-L-glutamate 5-semialdehyde + L-Glutamate (R02283, EC 2.6.1.11). Catalysed by acetylornithine/N-succinyldiaminopimelate aminotransferase: JIP62_11360.
5) N-Acetylornithine => L-Ornithine. N-Acetylornithine + L-Glutamate <=> L-Ornithine + N-Acetyl-L-glutamate (R02282, EC 2.3.1.35). Catalysed by glutamate N-acetyltransferase / amino-acid N-acetyltransferase: argJ.

Pentose phosphate pathway, non-oxidative phase, fructose-6P => ribose-5P (module M00007, complete in this genome)
1) D-Fructose 6-phosphate + D-Glyceraldehyde 3-phosphate <=> D-Erythrose 4-phosphate + D-Xylulose 5-phosphate (R01067, EC 2.2.1.1). Catalysed by transketolase: tkt (JIP62_05425).
2) D-Erythrose 4-phosphate + D-Fructose 6-phosphate <=> Sedoheptulose 7-phosphate + D-Glyceraldehyde 3-phosphate. Sedoheptulose 7-phosphate + D-Glyceraldehyde 3-phosphate <=> D-Erythrose 4-phosphate + D-Fructose 6-phosphate (R08575, EC 2.2.1.2). Catalysed by transaldolase: fsa (JIP62_09425).
3) Sedoheptulose 7-phosphate + D-Glyceraldehyde 3-phosphate <=> D-Ribose 5-phosphate + D-Xylulose 5-phosphate (R01641, EC 2.2.1.1). Catalysed by transketolase: tkt.
4) D-Xylulose 5-phosphate <=> D-Ribulose 5-phosphate. D-Ribulose 5-phosphate <=> D-Xylulose 5-phosphate (R01529, EC 5.1.3.1). Catalysed by ribulose-phosphate 3-epimerase: JIP62_08390.
5) D-Ribulose 5-phosphate <=> D-Ribose 5-phosphate. D-Ribose 5-phosphate <=> D-Ribulose 5-phosphate (R01056, EC 5.3.1.6). Catalysed by ribose 5-phosphate isomerase A: rpiA (JIP62_13835).

Citrate cycle, first carbon oxidation, oxaloacetate => 2-oxoglutarate (module M00010, complete in this genome)
1) Oxaloacetate + Acetyl-CoA => Citrate. Citrate + CoA <=> Acetyl-CoA + H2O + Oxaloacetate (R00351, EC 2.3.3.1). Catalysed by citrate synthase: gltA (JIP62_02400), JIP62_08775.
2) Citrate => Isocitrate. Citrate <=> cis-Aconitate + H2O (R01325, EC 4.2.1.3). Catalysed by aconitate hydratase A / 2-methylisocitrate dehydratase: acnA (JIP62_10355). Then: Isocitrate <=> cis-Aconitate + H2O (R01900, EC 4.2.1.3). Catalysed by aconitate hydratase A / 2-methylisocitrate dehydratase: acnA. Alternatively: Citrate <=> Isocitrate (R01324, EC 4.2.1.3). Catalysed by aconitate hydratase A / 2-methylisocitrate dehydratase: acnA.
3) Isocitrate => 2-Oxoglutarate. Isocitrate + NADP+ <=> Oxalosuccinate + NADPH + H+ (R01899, EC 1.1.1.42). Catalysed by isocitrate dehydrogenase: JIP62_05980. Then: Oxalosuccinate <=> 2-Oxoglutarate + CO2 (R00268, EC 1.1.1.42). Catalysed by isocitrate dehydrogenase: JIP62_05980. Alternatively: Isocitrate + NADP+ <=> 2-Oxoglutarate + CO2 + NADPH + H+ (R00267, EC 1.1.1.42). Catalysed by isocitrate dehydrogenase: JIP62_05980.

Proline biosynthesis, glutamate => proline (module M00015, complete in this genome)
1) L-Glutamate => L-Glutamyl 5-phosphate. ATP + L-Glutamate <=> ADP + L-Glutamyl 5-phosphate (R00239, EC 2.7.2.11). Catalysed by glutamate 5-kinase: JIP62_11805.
2) L-Glutamyl 5-phosphate => L-Glutamate 5-semialdehyde. L-Glutamate 5-semialdehyde + Orthophosphate + NADP+ <=> L-Glutamyl 5-phosphate + NADPH + H+ (R03313, EC 1.2.1.41). Catalysed by glutamate-5-semialdehyde dehydrogenase: JIP62_11800.
3) L-Glutamate 5-semialdehyde => (S)-1-Pyrroline-5-carboxylate. L-Glutamate 5-semialdehyde <=> (S)-1-Pyrroline-5-carboxylate + H2O (R03314). Non-enzymatic.
4) (S)-1-Pyrroline-5-carboxylate => L-Proline. L-Proline + NADP+ <=> (S)-1-Pyrroline-5-carboxylate + NADPH + H+ (R01251, EC 1.5.1.2). Catalysed by pyrroline-5-carboxylate reductase: JIP62_05180.

Arginine biosynthesis, ornithine => arginine (module M00844, complete in this genome)
1) Carbamoyl phosphate + L-Ornithine => L-Citrulline. Carbamoyl phosphate + L-Ornithine <=> Orthophosphate + L-Citrulline (R01398, EC 2.1.3.3). Catalysed by ornithine carbamoyltransferase: argF (JIP62_11355).
2) L-Citrulline + L-Aspartate => N-(L-Arginino)succinate. ATP + L-Citrulline + L-Aspartate <=> AMP + Diphosphate + N-(L-Arginino)succinate (R01954, EC 6.3.4.5). Catalysed by argininosuccinate synthase: JIP62_09680.
3) N-(L-Arginino)succinate => L-Arginine + Fumarate. N-(L-Arginino)succinate <=> Fumarate + L-Arginine (R01086, EC 4.3.2.1). Catalysed by argininosuccinate lyase: argH (JIP62_06885).

Cysteine biosynthesis, homocysteine + serine => cysteine (module M00338, complete in this genome)
1) L-Serine + L-Homocysteine => L-Cystathionine. L-Serine + L-Homocysteine <=> L-Cystathionine + H2O (R01290, EC 4.2.1.22). Catalysed by cystathionine beta-synthase: JIP62_02510.
2) L-Cystathionine => L-Cysteine. L-Cystathionine + H2O <=> L-Cysteine + Ammonia + 2-Oxobutanoate (R01001, EC 4.4.1.1). Catalysed by cystathionine gamma-lyase: JIP62_02505.

Methionine biosynthesis, aspartate => homoserine => methionine (module M00017, partly present)
1) L-Aspartate => 4-Phospho-L-aspartate. Reaction R00480 (JIP62_09300), as in step 1 of module M00016.
2) 4-Phospho-L-aspartate => L-Aspartate 4-semialdehyde. Reaction R02291 (JIP62_09005), as in step 2 of module M00016.
3) L-Aspartate 4-semialdehyde => L-Homoserine. Reaction R01773 (JIP62_13940), as in step 3 of module M00018. Alternatively: Reaction R01775 (JIP62_13940), as in step 3 of module M00018.
4) L-Homoserine => O-Succinyl-L-homoserine. Succinyl-CoA + L-Homoserine <=> CoA + O-Succinyl-L-homoserine (R01777, EC 2.3.1.46). Catalysed by homoserine O-acetyltransferase/O-succinyltransferase: JIP62_03295.
5) O-Succinyl-L-homoserine => L-Cystathionine. O-Succinyl-L-homoserine + L-Cysteine <=> L-Cystathionine + Succinate (R03260, EC 2.5.1.48). Catalysed by cystathionine gamma-synthase: metB (JIP62_03290).
6) From the product of step 3: L-Homoserine => O-Phospho-L-homoserine. Reaction R01771 (thrB), as in step 4 of module M00018.
7) O-Phospho-L-homoserine => L-Cystathionine. Reaction R13363. No gene is listed for this step.
8) L-Cystathionine => L-Homocysteine. Reaction R01286. No gene is listed for this step.
9) L-Homocysteine => L-Methionine. 5-Methyltetrahydrofolate + L-Homocysteine <=> Tetrahydrofolate + L-Methionine (R00946, EC 2.1.1.13). Catalysed by 5-methyltetrahydrofolate--homocysteine methyltransferase: metH (JIP62_00725), JIP62_00735.

Isoleucine biosynthesis, pyruvate => 2-oxobutanoate (module M00535, partly present)
1) Pyruvate => (R)-2-Methylmalate. Reaction R07399. No gene is listed for this step.
2) (R)-2-Methylmalate => 2-Methylmaleate. (R)-2-Methylmalate <=> 2-Methylmaleate + H2O (R03896, EC 4.2.1.35). Catalysed by 3-isopropylmalate/(R)-2-methylmalate dehydratase large subunit: leuC (JIP62_13960); 3-isopropylmalate/(R)-2-methylmalate dehydratase small subunit: leuD (JIP62_13955).
3) 2-Methylmaleate => D-erythro-3-Methylmalate. 2-Methylmaleate + H2O <=> D-erythro-3-Methylmalate (R03898, EC 4.2.1.35). Catalysed by 3-isopropylmalate/(R)-2-methylmalate dehydratase large subunit: leuC; 3-isopropylmalate/(R)-2-methylmalate dehydratase small subunit: leuD.
4) D-erythro-3-Methylmalate => 2-Oxobutanoate. 2-Oxobutanoate + CO2 + NADH + H+ <=> D-erythro-3-Methylmalate + NAD+ (R00994, EC 1.1.1.85). Catalysed by 3-isopropylmalate dehydrogenase: leuB (JIP62_13950).

Serine biosynthesis, glycerate-3P => serine (module M00020, partly present)
1) 3-Phospho-D-glycerate <=> 3-Phosphonooxypyruvate. 3-Phospho-D-glycerate + NAD+ <=> 3-Phosphonooxypyruvate + NADH + H+ (R01513, EC 1.1.1.95). Catalysed by D-3-phosphoglycerate dehydrogenase / 2-oxoglutarate reductase: serA (JIP62_00895).
2) 3-Phosphonooxypyruvate <=> O-Phospho-L-serine. O-Phospho-L-serine + 2-Oxoglutarate <=> 3-Phosphonooxypyruvate + L-Glutamate (R04173, EC 2.6.1.52). Catalysed by phosphoserine aminotransferase: JIP62_05480.
3) O-Phospho-L-serine => L-Serine. Reaction R00582. No gene is listed for this step.

Further reactions
* L-Threonine => 2-Oxobutanoate. L-Threonine <=> 2-Oxobutanoate + Ammonia (R00996, EC 4.3.1.19). Catalysed by threonine dehydratase: JIP62_08915, JIP62_11990.
* L-Methionine => S-Adenosyl-L-methionine. Orthophosphate + Diphosphate + S-Adenosyl-L-methionine <=> ATP + L-Methionine + H2O (R00177, EC 2.5.1.6). Catalysed by S-adenosylmethionine synthetase: JIP62_10210.
* S-Adenosyl-L-homocysteine => S-Ribosyl-L-homocysteine. S-Adenosyl-L-homocysteine + H2O <=> S-Ribosyl-L-homocysteine + Adenine (R00194, EC 3.2.2.9). Catalysed by adenosylhomocysteine nucleosidase: JIP62_14185.
* D-Fructose 1,6-bisphosphate <=> D-Glyceraldehyde 3-phosphate. D-Fructose 1,6-bisphosphate <=> Glycerone phosphate + D-Glyceraldehyde 3-phosphate (R01068, EC 4.1.2.13). Catalysed by fructose-bisphosphate aldolase, class II: JIP62_05450.
* Prephenate => Phenylpyruvate. Prephenate <=> Phenylpyruvate + H2O + CO2 (R01373, EC 4.2.1.51). Catalysed by prephenate dehydratase: JIP62_00555.
* Phenylpyruvate => L-Phenylalanine. L-Phenylalanine + 2-Oxoglutarate <=> Phenylpyruvate + L-Glutamate (R00694, EC 2.6.1.1, 2.6.1.9). Catalysed by aspartate aminotransferase: JIP62_14630; histidinol-phosphate aminotransferase: JIP62_09170.
* 3-(4-Hydroxyphenyl)pyruvate => L-Tyrosine. L-Tyrosine + 2-Oxoglutarate <=> 3-(4-Hydroxyphenyl)pyruvate + L-Glutamate (R00734, EC 2.6.1.1, 2.6.1.9). Catalysed by aspartate aminotransferase: JIP62_14630; histidinol-phosphate aminotransferase: JIP62_09170.
* L-Arogenate => L-Phenylalanine. L-Arogenate <=> L-Phenylalanine + H2O + CO2 (R00691, EC 4.2.1.51). Catalysed by prephenate dehydratase: JIP62_00555.
* L-Serine => O-Acetyl-L-serine. L-Serine + Acetyl-CoA <=> O-Acetyl-L-serine + CoA (R00586, EC 2.3.1.30). Catalysed by serine O-acetyltransferase: cysE (JIP62_02435).
* D-Ribose 5-phosphate => 5-Phospho-alpha-D-ribose 1-diphosphate. ATP + D-Ribose 5-phosphate <=> AMP + 5-Phospho-alpha-D-ribose 1-diphosphate (R01049, EC 2.7.6.1). Catalysed by ribose-phosphate pyrophosphokinase: JIP62_05160.
* 3-Methyl-2-oxobutanoic acid => alpha-Isopropylmalate. alpha-Isopropylmalate + CoA <=> Acetyl-CoA + 3-Methyl-2-oxobutanoic acid + H2O (R01213, EC 2.3.3.13). Catalysed by 2-isopropylmalate synthase: JIP62_13970.
* alpha-Isopropylmalate => (2R,3S)-3-Isopropylmalate. (2R,3S)-3-Isopropylmalate <=> alpha-Isopropylmalate (R10170, EC 4.2.1.33). Catalysed by 3-isopropylmalate/(R)-2-methylmalate dehydratase large subunit: leuC; 3-isopropylmalate/(R)-2-methylmalate dehydratase small subunit: leuD.
* (2R,3S)-3-Isopropylmalate => 4-Methyl-2-oxopentanoate. (2R,3S)-3-Isopropylmalate + NAD+ <=> 4-Methyl-2-oxopentanoate + CO2 + NADH + H+ (R10052, EC 1.1.1.85). Catalysed by 3-isopropylmalate dehydrogenase: leuB.
* L-Aspartate <=> Oxaloacetate. L-Aspartate + 2-Oxoglutarate <=> Oxaloacetate + L-Glutamate (R00355, EC 2.6.1.1). Catalysed by aspartate aminotransferase: JIP62_14630.
* L-Aspartate => L-Asparagine. ATP + L-Aspartate + L-Glutamine + H2O <=> AMP + Diphosphate + L-Asparagine + L-Glutamate (R00578, EC 6.3.5.4). Catalysed by asparagine synthase (glutamine-hydrolysing): JIP62_05065, JIP62_14935, JIP62_14970.
* L-Glutamate => L-Glutamine. ATP + L-Glutamate + Ammonia <=> ADP + Orthophosphate + L-Glutamine (R00253, EC 6.3.1.2). Catalysed by glutamine synthetase: glnA (JIP62_03735).
* L-Glutamine => L-Glutamate. 2 L-Glutamate + NADP+ <=> L-Glutamine + 2-Oxoglutarate + NADPH + H+ (R00114, EC 1.4.1.13). Catalysed by glutamate synthase (NADPH) large chain: gltB (JIP62_05120); glutamate synthase (NADPH) small chain: JIP62_05125.
* L-Threonine <=> Glycine. L-Threonine <=> Glycine + Acetaldehyde (R00751, EC 4.1.2.48). Catalysed by threonine aldolase: JIP62_02260.
* Glycine <=> L-Serine. 5,10-Methylenetetrahydrofolate + Glycine + H2O <=> Tetrahydrofolate + L-Serine (R00945, EC 2.1.2.1). Catalysed by glycine hydroxymethyltransferase: JIP62_01710.
* L-Serine => Pyruvate. L-Serine <=> Pyruvate + Ammonia (R00220, EC 4.3.1.19). Catalysed by threonine dehydratase: JIP62_08915, JIP62_11990.
* (S)-1-Pyrroline-5-carboxylate => L-Proline. L-Proline + NAD+ <=> (S)-1-Pyrroline-5-carboxylate + NADH + H+ (R01248, EC 1.5.1.2). Catalysed by pyrroline-5-carboxylate reductase: JIP62_05180.
* L-Phenylalanine => L-Tyrosine. Tetrahydrobiopterin + L-Phenylalanine + Oxygen <=> Dihydrobiopterin + L-Tyrosine + H2O (R01795, EC 1.14.16.1). Catalysed by phenylalanine-4-hydroxylase: JIP62_04775.
* L-Histidinol => L-Histidine. L-Histidinol + 2 NAD+ + H2O <=> L-Histidine + 2 NADH + 2 H+ (R01158, EC 1.1.1.23). Catalysed by histidinol dehydrogenase: hisD.
* L-Leucine <=> 4-Methyl-2-oxopentanoate. L-Leucine + 2-Oxoglutarate <=> 4-Methyl-2-oxopentanoate + L-Glutamate (R01090, EC 2.6.1.42). Catalysed by branched-chain amino acid aminotransferase: JIP62_03275, JIP62_13965.

Modules complete in this genome
* Valine/isoleucine biosynthesis, pyruvate => valine / 2-oxobutanoate => isoleucine (M00019)
* Cysteine biosynthesis, serine => cysteine (M00021)
* Shikimate pathway, phosphoenolpyruvate + erythrose-4P => chorismate (M00022)
* Tryptophan biosynthesis, chorismate => tryptophan (M00023)
* Histidine biosynthesis, PRPP => histidine (M00026)
* Ornithine biosynthesis, glutamate => ornithine (M00028)
* Cysteine biosynthesis, homocysteine + serine => cysteine (M00338)
* Citrate cycle, first carbon oxidation, oxaloacetate => 2-oxoglutarate (M00010)
* Glycolysis, core module involving three-carbon compounds (M00002)
* PRPP biosynthesis, ribose-5P => PRPP (M00005)
* Pentose phosphate pathway, non-oxidative phase, fructose-6P => ribose-5P (M00007)
* Proline biosynthesis, glutamate => proline (M00015)
* Lysine biosynthesis, succinyl-DAP pathway, aspartate => lysine (M00016)
* Threonine biosynthesis, aspartate => homoserine => threonine (M00018)
* Isoleucine biosynthesis, threonine => 2-oxobutanoate => isoleucine (M00570)
* Leucine biosynthesis, 2-oxoisovalerate => 2-oxoisocaproate (M00432)
* Arginine biosynthesis, ornithine => arginine (M00844)
